Nitrosomonas_europaea_ATCC_19718_SEED_model (yw595/SEED): Macromolecule biosynthesis
Organism: Nitrosomonas europaea ATCC 19718
3 reactions and 96 genes.

1. Protein biosynthesis
   => Protein biosynthesis  (cytosol)
   Genes: peg.2251 and peg.1980 and peg.1981 and peg.1982 and peg.1963 and peg.1964 and peg.43 and peg.1405 and peg.1406 and peg.1008 and peg.1658 and peg.1649 and peg.1095 and peg.219 and peg.1371 and peg.188 and peg.189 and peg.191 and peg.994 and peg.2153 and peg.1887 and peg.376 and peg.1577 and peg.173 and peg.1265 and peg.1105 and peg.608 and peg.1141 and peg.1142 and peg.925 and peg.926 and peg.927 and peg.928 and peg.930 and peg.2046 and peg.1956 and peg.1957 and peg.1958 and peg.1851 and peg.145 and peg.1558 and peg.430 and peg.1423 and peg.1424 and peg.166 and peg.2236 and peg.1607 and peg.350 and peg.1604 and peg.386 and peg.387 and peg.388 and peg.389 and peg.390 and peg.391 and peg.392 and peg.393 and peg.394 and peg.395 and peg.396 and peg.397 and peg.398 and peg.399 and peg.400 and peg.401 and peg.402 and peg.403 and peg.404 and peg.405 and peg.406 and peg.1240 and peg.1241

2. DNA replication
   => DNA replication  (cytosol)
   Genes: peg.1894 and peg.1445 and peg.1093 and peg.1659 and peg.1660 and peg.1413 and peg.419 and peg.1682 and peg.318 and peg.221 and peg.2183 and peg.2343 and peg.98

3. RNA transcription
   => RNA transcription  (cytosol)
   Genes: peg.222 and peg.1954 and peg.1955 and peg.935 and peg.1606 and peg.2220 and peg.733 and peg.1552 and peg.375 and peg.412 and peg.2198

Genes: peg.2251, peg.1980, peg.1981, peg.1982, peg.1963, peg.1964, peg.43, peg.1405, peg.1406, peg.1008, peg.1658, peg.1649, peg.1095, peg.219, peg.1371, peg.188, peg.189, peg.191, peg.994, peg.2153, peg.1887, peg.376, peg.1577, peg.173, peg.1265, peg.1105, peg.608, peg.1141, peg.1142, peg.925, peg.926, peg.927, peg.928, peg.930, peg.2046, peg.1956, peg.1957, peg.1958, peg.1851, peg.145, peg.1558, peg.430, peg.1423, peg.1424, peg.166, peg.2236, peg.1607, peg.350, peg.1604, peg.386, peg.387, peg.388, peg.389, peg.390, peg.391, peg.392, peg.393, peg.394, peg.395, peg.396, peg.397, peg.398, peg.399, peg.400, peg.401, peg.402, peg.403, peg.404, peg.405, peg.406, peg.1240, peg.1241, peg.1894, peg.1445, peg.1093, peg.1659, peg.1660, peg.1413, peg.419, peg.1682, peg.318, peg.221, peg.2183, peg.2343, peg.98, peg.222, peg.1954, peg.1955, peg.935, peg.1606, peg.2220, peg.733, peg.1552, peg.375, peg.412, peg.2198